One subsystem of iJO1366_Atsumi2008 (zakandrewking/hindsight), a genome-scale metabolic model of Escherichia coli str. K-12 substr. MG1655: 16 reactions and 15 genes.

1. Dihydroxy-acid dehydratase (2,3-dihydroxy-3-methylbutanoate), EC 4.2.1.9
   (R)-2,3-Dihydroxy-3-methylbutanoate -> H2O + 3-Methyl-2-oxobutanoate  (cytosol)
   Genes: ilvD [b3771]

2. 2-isopropylmalate synthase, EC 2.3.3.13
   H2O + Acetyl-CoA + 3-Methyl-2-oxobutanoate -> CoA + H+ + 3-Carboxy-3-hydroxy-4-methylpentanoate  (cytosol)
   Genes: leuA [b0074]

3. 2-isopropylmalate hydratase, EC 4.2.1.33
   2-Isopropylmaleate + H2O <-> 3-Carboxy-3-hydroxy-4-methylpentanoate  (cytosol)
   Genes: leuD [b0071] and leuC [b0072]

4. Valine transaminase, EC 2.6.1.42, 2.6.1.6
   2-Oxoglutarate + L-Valine <-> L-Glutamate + 3-Methyl-2-oxobutanoate  (cytosol)
   Genes: ilvE [b3770]

5. Valine-pyruvate aminotransferase, EC 2.6.1.66
   L-Alanine + 3-Methyl-2-oxobutanoate <-> Pyruvate + L-Valine  (cytosol)
   Genes: avtA [b3572]

6. 2-aceto-2-hydroxybutanoate synthase, EC 2.2.1.6
   Pyruvate + 2-Oxobutanoate + H+ -> (S)-2-Aceto-2-hydroxybutanoate + CO2  (cytosol)
   Genes: (ilvN [b3670] and ilvB [b3671]) or (ilvI [b0077] and ilvH [b0078])

7. Ketol-acid reductoisomerase (2-Acetolactate), EC 1.1.1.86
   (S)-2-Aceto-2-hydroxybutanoate + NADPH + H+ <-> (R)-2,3-Dihydroxy-3-methylpentanoate + NADP+  (cytosol)
   Genes: ilvC [b3774]

8. Dihydroxy-acid dehydratase (2,3-dihydroxy-3-methylpentanoate), EC 4.2.1.9
   (R)-2,3-Dihydroxy-3-methylpentanoate -> (S)-3-Methyl-2-oxopentanoate + H2O  (cytosol)
   Genes: ilvD [b3771]

9. Isoleucine transaminase, EC 2.6.1.42
   2-Oxoglutarate + L-Isoleucine <-> (S)-3-Methyl-2-oxopentanoate + L-Glutamate  (cytosol)
   Genes: ilvE [b3770]

10. Leucine transaminase (irreversible), EC 2.6.1.42, 2.6.1.6, 2.6.1.67
   4-Methyl-2-oxopentanoate + L-Glutamate -> 2-Oxoglutarate + L-Leucine  (cytosol)
   Genes: ilvE [b3770] or tyrB [b4054]

11. Acetolactate synthase, EC 2.2.1.6
   2 Pyruvate + H+ -> CO2 + (S)-2-Acetolactate  (cytosol)
   Genes: (ilvN [b3670] and ilvB [b3671]) or (ilvI [b0077] and ilvH [b0078])

12. Ketol-acid reductoisomerase (2,3-dihydroxy-3-methylbutanoate), EC 1.1.1.383, 1.1.1.86
   NADP+ + (R)-2,3-Dihydroxy-3-methylbutanoate <-> NADPH + H+ + (S)-2-Acetolactate  (cytosol)
   Genes: ilvC [b3774]

13. 3-isopropylmalate dehydrogenase, EC 1.1.1.85
   3-Carboxy-2-hydroxy-4-methylpentanoate + NAD+ -> 3-Carboxy-4-methyl-2-oxopentanoate + NADH + H+  (cytosol)
   Genes: leuB [b0073]

14. 2-Oxo-4-methyl-3-carboxypentanoate decarboxylation, EC 1.1.1.85
   3-Carboxy-4-methyl-2-oxopentanoate + H+ -> CO2 + 4-Methyl-2-oxopentanoate  (cytosol)
   Genes: none (spontaneous)

15. 3-isopropylmalate dehydratase, EC 4.2.1.33
   3-Carboxy-2-hydroxy-4-methylpentanoate <-> 2-Isopropylmaleate + H2O  (cytosol)
   Genes: leuD [b0071] and leuC [b0072]

16. L-threonine deaminase, EC 4.3.1.19
   L-Threonine -> 2-Oxobutanoate + Ammonium  (cytosol)
   Genes: tdcB [b3117] or ilvA [b3772]

Genes: ilvN, ilvB, ilvI, ilvH, ilvD, ilvE, leuB, leuD, leuC, leuA, ilvC, tyrB, tdcB, ilvA, avtA

Subsystem: Valine, Leucine, and Isoleucine Metabolism